Pathway: DNA replication - Serratia sp. NGAS9
KEGG pathway sern03030
Organism: Serratia sp. NGAS9 (Prokaryotes > Bacteria > Enterobacteria > Serratia)
Projected from a reference pathway through KEGG orthologs, so not all of it need apply to this organism.
Only part of this genome's gene assignments is listed here.
Class: Genetic Information Processing > Replication and repair

A complex network of interacting proteins and enzymes is required for DNA replication. Generally, DNA replication follows a multistep enzymatic pathway. At the DNA replication fork, a DNA helicase (DnaB or MCM complex) precedes the DNA synthetic machinery and unwinds the duplex parental DNA in cooperation with the SSB or RPA. On the leading strand, replication occurs continuously in a 5 to 3 direction, whereas on the lagging strand, DNA replication occurs discontinuously by synthesis and joining of short Okazaki fragments. In prokaryotes, the leading strand replication apparatus consists of a DNA polymerase (pol III core), a sliding clamp (beta), and a clamp loader (gamma delta complex). The DNA primase (DnaG) is needed to form RNA primers. Normally, during replication of the lagging-strand DNA template, an RNA primer is removed either by an RNase H or by the 5 to 3 exonuclease activity of DNA pol I, and the DNA ligase joins the Okazaki fragments. In eukaryotes, three DNA polymerases (alpha, delta, and epsilon) have been identified. DNA primase forms a permanent complex with DNA polymerase alpha. PCNA and RFC function as a clamp and a clamp loader. FEN 1 and RNase H1 remove the RNA from the Okazaki fragments and DNA ligase I joins the DNA.

## Genes
ligA (GUC32_17720): DNA ligase (NAD+) [K01972; EC 6.5.1.2]
dnaB (GUC32_22035): replicative DNA helicase [K02314; EC 5.6.2.3]
dnaG (GUC32_21160): DNA primase [K02316; EC 2.7.7.101]
polA (GUC32_24045): DNA polymerase I [K02335; EC 2.7.7.7]
dnaE (GUC32_19370): DNA polymerase III subunit alpha [K02337; EC 2.7.7.7]
dnaN (GUC32_00010): DNA polymerase III subunit beta [K02338; EC 2.7.7.7]
holA (GUC32_05350): DNA polymerase III subunit delta [K02340; EC 2.7.7.7]
holB (GUC32_09310): DNA polymerase III subunit delta' [K02341; EC 2.7.7.7]
dnaQ (GUC32_04085): DNA polymerase III subunit epsilon [K02342; EC 2.7.7.7]
GUC32_02915: DNA polymerase III subunit psi [K02344; EC 2.7.7.7]
rnhA (GUC32_04080): ribonuclease HI [K03469; EC 3.1.26.4]
rnhB (GUC32_19375): ribonuclease HII [K03470; EC 3.1.26.4]
